# Folate biosynthesis - Pseudomonas putida HB3267
KEGG pathway ppuh00790
Organism: Pseudomonas putida HB3267 (Prokaryotes > Bacteria > other Gammaproteobacteria > Pseudomonas)
Projected from a reference pathway through KEGG orthologs, so not all of it need apply to this organism.
Class: Metabolism > Metabolism of cofactors and vitamins

[PreQ1 biosynthesis, GTP => 7-Aminomethyl-7-deazaguanine (module M00988, complete in this genome)]
1) GTP => Formamidopyrimidine nucleoside triphosphate. GTP + H2O <=> Formamidopyrimidine nucleoside triphosphate (R00428, EC 3.5.4.16). Catalysed by GTP cyclohydrolase IA: folE (B479_07075); GTP cyclohydrolase IB: B479_26545.
2) Formamidopyrimidine nucleoside triphosphate => 2,5-Diaminopyrimidine nucleoside triphosphate. Formamidopyrimidine nucleoside triphosphate + H2O <=> 2,5-Diaminopyrimidine nucleoside triphosphate + Formate (R05046, EC 3.5.4.16). Catalysed by GTP cyclohydrolase IA: folE; GTP cyclohydrolase IB: B479_26545.
3) 2,5-Diaminopyrimidine nucleoside triphosphate <=> 2,5-Diamino-6-(5'-triphosphoryl-3',4'-trihydroxy-2'-oxopentyl)-amino-4-oxopyrimidine (R05048, EC 3.5.4.16). Catalysed by GTP cyclohydrolase IA: folE; GTP cyclohydrolase IB: B479_26545.
4) 2,5-Diamino-6-(5'-triphosphoryl-3',4'-trihydroxy-2'-oxopentyl)-amino-4-oxopyrimidine => 7,8-Dihydroneopterin 3'-triphosphate. 7,8-Dihydroneopterin 3'-triphosphate + H2O <=> 2,5-Diamino-6-(5'-triphosphoryl-3',4'-trihydroxy-2'-oxopentyl)-amino-4-oxopyrimidine (R04639, EC 3.5.4.16). Catalysed by GTP cyclohydrolase IA: folE; GTP cyclohydrolase IB: B479_26545.
5) 7,8-Dihydroneopterin 3'-triphosphate => 6-Carboxy-5,6,7,8-tetrahydropterin. 7,8-Dihydroneopterin 3'-triphosphate + H2O <=> 6-Carboxy-5,6,7,8-tetrahydropterin + Acetaldehyde + Triphosphate (R09959, EC 4.1.2.50). Catalysed by 6-pyruvoyltetrahydropterin/6-carboxytetrahydropterin synthase: B479_09520.
6) 6-Carboxy-5,6,7,8-tetrahydropterin => 7-Carboxy-7-carbaguanine. 6-Carboxy-5,6,7,8-tetrahydropterin <=> 7-Carboxy-7-carbaguanine + Ammonia (R10002, EC 4.3.99.3). Catalysed by 7-carboxy-7-deazaguanine synthase: B479_20265.
7) 7-Carboxy-7-carbaguanine => 7-Cyano-7-carbaguanine. 2 ATP + Ammonia + 7-Carboxy-7-carbaguanine <=> 2 AMP + 2 Diphosphate + 7-Cyano-7-carbaguanine (R09978, EC 6.3.4.20). Catalysed by 7-cyano-7-deazaguanine synthase: B479_20260.
8) 7-Cyano-7-carbaguanine => 7-Aminomethyl-7-carbaguanine. 7-Aminomethyl-7-carbaguanine + 2 NADP+ <=> 7-Cyano-7-carbaguanine + 2 NADPH + 2 H+ (R07605, EC 1.7.1.13). Catalysed by 7-cyano-7-deazaguanine reductase: queF (B479_08420).

[Tetrahydrofolate biosynthesis, GTP => THF (module M00126, partly present)]
1) GTP => Formamidopyrimidine nucleoside triphosphate. Reaction R00428 (folE, B479_26545), as in step 1 of module M00988.
2) Formamidopyrimidine nucleoside triphosphate => 2,5-Diaminopyrimidine nucleoside triphosphate. Reaction R05046 (folE, B479_26545), as in step 2 of module M00988.
3) 2,5-Diaminopyrimidine nucleoside triphosphate => 2,5-Diamino-6-(5'-triphosphoryl-3',4'-trihydroxy-2'-oxopentyl)-amino-4-oxopyrimidine. Reaction R05048 (folE, B479_26545), as in step 3 of module M00988.
4) 2,5-Diamino-6-(5'-triphosphoryl-3',4'-trihydroxy-2'-oxopentyl)-amino-4-oxopyrimidine => 7,8-Dihydroneopterin 3'-triphosphate. Reaction R04639 (folE, B479_26545), as in step 4 of module M00988.
5) 7,8-Dihydroneopterin 3'-triphosphate => Dihydroneopterin phosphate. Reaction R04638. No gene is listed for this step.
6) Dihydroneopterin phosphate => 7,8-Dihydroneopterin. Reaction R04621. No gene is listed for this step.
7) 7,8-Dihydroneopterin => 6-(Hydroxymethyl)-7,8-dihydropterin. 7,8-Dihydroneopterin <=> Glycolaldehyde + 6-(Hydroxymethyl)-7,8-dihydropterin (R03504, EC 4.1.2.25). Catalysed by 7,8-dihydroneopterin aldolase/epimerase/oxygenase: B479_02440.
8) 6-(Hydroxymethyl)-7,8-dihydropterin => 6-Hydroxymethyl-7,8-dihydropterin diphosphate. ATP + 6-(Hydroxymethyl)-7,8-dihydropterin <=> AMP + 6-Hydroxymethyl-7,8-dihydropterin diphosphate (R03503, EC 2.7.6.3). Catalysed by 2-amino-4-hydroxy-6-hydroxymethyldihydropteridine diphosphokinase: B479_22830, B479_02445.
9) From the product of step 7: 6-(Hydroxymethyl)-7,8-dihydropterin => Dihydropteroate. 6-(Hydroxymethyl)-7,8-dihydropterin + 4-Aminobenzoate <=> Dihydropteroate + H2O (R03066, EC 2.5.1.15). Catalysed by dihydropteroate synthase: B479_22930; dihydropteroate synthase type 2: B479_26869; dihydropteroate synthase type 1: B479_26829, B479_26969.
10) From the product of step 8: 6-Hydroxymethyl-7,8-dihydropterin diphosphate => Dihydropteroate. 6-Hydroxymethyl-7,8-dihydropterin diphosphate + 4-Aminobenzoate <=> Diphosphate + Dihydropteroate (R03067, EC 2.5.1.15). Catalysed by dihydropteroate synthase: B479_22930; dihydropteroate synthase type 2: B479_26869; dihydropteroate synthase type 1: B479_26829, B479_26969.
11) Dihydropteroate => Dihydrofolate. ATP + Dihydropteroate + L-Glutamate <=> ADP + Orthophosphate + Dihydrofolate (R02237, EC 6.3.2.12, 6.3.2.17). Catalysed by dihydrofolate synthase / folylpolyglutamate synthase: B479_07660.
12) Dihydrofolate <=> Tetrahydrofolate. Tetrahydrofolate + NAD+ <=> Dihydrofolate + NADH + H+ (R00936, EC 1.5.1.3). Catalysed by dihydrofolate reductase: B479_25140; dihydromonapterin reductase / dihydrofolate reductase: B479_22425. Alternatively: Tetrahydrofolate + NADP+ <=> Dihydrofolate + NADPH + H+ (R00939, EC 1.5.1.3). Catalysed by dihydrofolate reductase: B479_25140; dihydromonapterin reductase / dihydrofolate reductase: B479_22425.

[Molybdenum cofactor biosynthesis, GTP => molybdenum cofactor (module M00880, partly present)]
1) GTP => (8S)-3',8-Cyclo-7,8-dihydroguanosine 5'-triphosphate. GTP + S-Adenosyl-L-methionine + Reduced acceptor <=> (8S)-3',8-Cyclo-7,8-dihydroguanosine 5'-triphosphate + 5'-Deoxyadenosine + L-Methionine + Acceptor (R09394, EC 4.1.99.22). Catalysed by GTP 3',8-cyclase: moaA (B479_19675), B479_07525.
2) (8S)-3',8-Cyclo-7,8-dihydroguanosine 5'-triphosphate => Precursor Z. (8S)-3',8-Cyclo-7,8-dihydroguanosine 5'-triphosphate + H2O <=> Precursor Z + Diphosphate (R11372, EC 4.6.1.17). Catalysed by cyclic pyranopterin monophosphate synthase: moaC (B479_22130).
3) Precursor Z => Molybdopterin. Reaction R09395. No gene is listed for this step.
4) Molybdopterin => Adenylated molybdopterin. ATP + Molybdopterin <=> Diphosphate + Adenylated molybdopterin (R09726, EC 2.7.7.75). Catalysed by molybdopterin adenylyltransferase: B479_19685, B479_08235.
5) Adenylated molybdopterin => Molybdoenzyme molybdenum cofactor. Adenylated molybdopterin + Molybdate <=> Molybdoenzyme molybdenum cofactor + AMP + H2O (R09735, EC 2.10.1.1). Catalysed by molybdopterin molybdotransferase: B479_08240.

[Further reactions]
- GTP => 2,5-Diamino-6-(5-phospho-D-ribosylamino)pyrimidin-4(3H)-one. GTP + 4 H2O <=> Formate + 2,5-Diamino-6-(5-phospho-D-ribosylamino)pyrimidin-4(3H)-one + 2 Orthophosphate (R00425, EC 3.5.4.25). Catalysed by GTP cyclohydrolase II: ribA (B479_03100); 3,4-dihydroxy 2-butanone 4-phosphate synthase / GTP cyclohydrolase II: B479_03070, B479_16280.
- 7,8-Dihydroneopterin 3'-triphosphate => 6-Pyruvoyltetrahydropterin. 7,8-Dihydroneopterin 3'-triphosphate <=> 6-Pyruvoyltetrahydropterin + Triphosphate (R04286, EC 4.2.3.12). Catalysed by 6-pyruvoyltetrahydropterin/6-carboxytetrahydropterin synthase: B479_09520.
- 7,8-Dihydroneopterin => 7,8-Dihydroxanthopterin. 7,8-Dihydroneopterin + Oxygen <=> 7,8-Dihydroxanthopterin + Formate + Glycolaldehyde (R11037, EC 1.13.11.81). Catalysed by 7,8-dihydroneopterin aldolase/epimerase/oxygenase: B479_02440.
- 7,8-Dihydroneopterin <=> 7,8-Dihydromonapterin (R11073, EC 5.1.99.8). Catalysed by 7,8-dihydroneopterin aldolase/epimerase/oxygenase: B479_02440.
- 7,8-Dihydromonapterin => 5,6,7,8-Tetrahydromonapterin. 5,6,7,8-Tetrahydromonapterin + NADP+ <=> 7,8-Dihydromonapterin + NADPH + H+ (R11019, EC 1.5.1.50). Catalysed by dihydromonapterin reductase / dihydrofolate reductase: B479_22425.
- Dihydrofolate <=> Folate. Dihydrofolate + NAD+ <=> Folate + NADH + H+ (R02235, EC 1.5.1.3). Catalysed by dihydrofolate reductase: B479_25140.
- Folate => Tetrahydrofolate. Tetrahydrofolate + 2 NAD+ <=> Folate + 2 NADH + 2 H+ (R00937, EC 1.5.1.3). Catalysed by dihydrofolate reductase: B479_25140.
- Tetrahydrofolate <=> THF-L-glutamate. ATP + Tetrahydrofolate + L-Glutamate <=> ADP + Orthophosphate + THF-L-glutamate (R00942, EC 6.3.2.17). Catalysed by dihydrofolate synthase / folylpolyglutamate synthase: B479_07660.
- Folate => Tetrahydrofolate. Tetrahydrofolate + 2 NADP+ <=> Folate + 2 NADPH + 2 H+ (R00940, EC 1.5.1.3). Catalysed by dihydrofolate reductase: B479_25140.
- Dihydrofolate <=> Folate. Dihydrofolate + NADP+ <=> Folate + NADPH + H+ (R02236, EC 1.5.1.3). Catalysed by dihydrofolate reductase: B479_25140.
- Tetrahydrobiopterin => 4a-Hydroxytetrahydrobiopterin. L-Phenylalanine + Tetrahydrobiopterin + Oxygen <=> L-Tyrosine + 4a-Hydroxytetrahydrobiopterin (R07211, EC 1.14.16.1). Catalysed by phenylalanine-4-hydroxylase: phhA (B479_19060).
- 4a-Hydroxytetrahydrobiopterin => Dihydrobiopterin. 4a-Hydroxytetrahydrobiopterin <=> Dihydrobiopterin + H2O (R04734, EC 4.2.1.96). Catalysed by 4a-hydroxytetrahydrobiopterin dehydratase: phhB (B479_19065).
- 7,8-Dihydrobiopterin => Tetrahydrobiopterin. Tetrahydrobiopterin + NADP+ <=> 7,8-Dihydrobiopterin + NADPH + H+ (R11765, EC 1.5.1.3). Catalysed by dihydrofolate reductase: B479_25140.
- Molybdoenzyme molybdenum cofactor => Guanylyl molybdenum cofactor. Molybdoenzyme molybdenum cofactor + GTP <=> Guanylyl molybdenum cofactor + Diphosphate (R11581, EC 2.7.7.77). Catalysed by molybdenum cofactor guanylyltransferase: mobA (B479_14535).
- Molybdoenzyme molybdenum cofactor => Cytidylyl molybdenum cofactor. Molybdoenzyme molybdenum cofactor + CTP <=> Cytidylyl molybdenum cofactor + Diphosphate (R11582, EC 2.7.7.76). Catalysed by molybdenum cofactor cytidylyltransferase: B479_18025.
- Chorismate => 4-Amino-4-deoxychorismate. Chorismate + L-Glutamine <=> 4-Amino-4-deoxychorismate + L-Glutamate (R01716, EC 2.6.1.85). Catalysed by para-aminobenzoate synthetase component I: B479_09460.
- 4-Amino-4-deoxychorismate => 4-Aminobenzoate. 4-Amino-4-deoxychorismate <=> 4-Aminobenzoate + Pyruvate (R05553, EC 4.1.3.38). Catalysed by 4-amino-4-deoxychorismate lyase: B479_07495.
- THF-polyglutamate <=> THF-polyglutamate. ATP + THF-polyglutamate(n) + L-Glutamate <=> ADP + Orthophosphate + THF-polyglutamate(n+1) (R04241, EC 6.3.2.17). Catalysed by dihydrofolate synthase / folylpolyglutamate synthase: B479_07660.

[Modules complete in this genome]
- PreQ1 biosynthesis, GTP => 7-Aminomethyl-7-deazaguanine (M00988)
